Pathway: Metabolic pathways - Ziziphus jujuba (Chinese jujube) (part 4 of 12)
KEGG pathway zju01100
Organism: Ziziphus jujuba (Chinese jujube) (Eukaryotes > Plants > Eudicots > Buckthorn family)
Derived from the reference map by orthology, which does not show that the pathway is active here.

[C4-dicarboxylic acid cycle, NAD - malic enzyme type (module M00171, complete in this genome)]
6) Pyruvate <=> L-Alanine. L-Alanine + 2-Oxoglutarate <=> Pyruvate + L-Glutamate (R00258, EC 2.6.1.2). Catalysed by alanine transaminase: 107434241; glutamate--glyoxylate aminotransferase: 107428611.
7) L-Alanine <=> Pyruvate. Reaction R00258 (107434241, 107428611), as in step 6 of module M00171.
8) Pyruvate <=> Phosphoenolpyruvate. ATP + Pyruvate + Orthophosphate <=> AMP + Phosphoenolpyruvate + Diphosphate (R00206, EC 2.7.9.1). Catalysed by pyruvate, orthophosphate dikinase: 107423358.

[Pyrimidine deoxyribonucleotide biosynthesis, UDP => dTTP (module M00938, complete in this genome)]
1) UDP <=> dUDP. Reaction R02018 (107408486, 107425514, 107423228, 107427918), as in step 7 of module M00053.
2) dUDP <=> dUTP. Reaction R02331 (107418203, 112493419, 132803720), as in step 8 of module M00053.
3) dUTP <=> dUMP. dUTP + H2O <=> dUMP + Diphosphate (R02100, EC 3.6.1.23). Catalysed by dUTP diphosphatase: 107420239, 107420240.
4) dUMP <=> dTMP. dUMP + 5,10-Methylenetetrahydrofolate <=> Dihydrofolate + dTMP (R02101, EC 2.1.1.45). Catalysed by dihydrofolate reductase / thymidylate synthase: 107403693, 107405872.
5) dTMP <=> dTDP. ATP + dTMP <=> ADP + dTDP (R02094, EC 2.7.4.9). Catalysed by dTMP kinase: 107434711.
6) dTDP <=> dTTP. ATP + dTDP <=> ADP + dTTP (R02093, EC 2.7.4.6). Catalysed by nucleoside-diphosphate kinase: 107418203, 112493419, 132803720.

[Thiamine biosynthesis, plants, AIR (+ NAD+) => TMP/thiamine/TPP (module M00897, complete in this genome)]
1) Glycine + NAD+ <=> ADP-5-ethyl-4-methylthiazole-2-carboxylate. NAD+ + Glycine + [Protein]-L-cysteine <=> ADP-5-ethyl-4-methylthiazole-2-carboxylate + Nicotinamide + [Protein]-dehydroalanine + 3 H2O (R10685, EC 2.4.2.60). Catalysed by cysteine-dependent adenosine diphosphate thiazole synthase: 107407137, 107420469.
2) ADP-5-ethyl-4-methylthiazole-2-carboxylate <=> 2-(2-Carboxy-4-methylthiazol-5-yl)ethyl phosphate. Reaction R10711. No gene is listed for this step.
3) New starting compound: Aminoimidazole ribotide <=> 4-Amino-2-methyl-5-(phosphooxymethyl)pyrimidine. Aminoimidazole ribotide + S-Adenosyl-L-methionine <=> 4-Amino-2-methyl-5-(phosphooxymethyl)pyrimidine + 5'-Deoxyadenosine + L-Methionine + Formate + CO (R03472, EC 4.1.99.17). Catalysed by phosphomethylpyrimidine synthase: 107410828.
4) 4-Amino-2-methyl-5-(phosphooxymethyl)pyrimidine <=> 4-Amino-5-hydroxymethyl-2-methylpyrimidine diphosphate. ATP + 4-Amino-2-methyl-5-(phosphooxymethyl)pyrimidine <=> ADP + 4-Amino-5-hydroxymethyl-2-methylpyrimidine diphosphate (R04509, EC 2.7.4.7). Catalysed by hydroxymethylpyrimidine kinase / phosphomethylpyrimidine kinase / thiamine-phosphate diphosphorylase: 107415191.
5) 4-Amino-5-hydroxymethyl-2-methylpyrimidine diphosphate + 2-(2-Carboxy-4-methylthiazol-5-yl)ethyl phosphate <=> Thiamin monophosphate. 4-Amino-5-hydroxymethyl-2-methylpyrimidine diphosphate + 2-(2-Carboxy-4-methylthiazol-5-yl)ethyl phosphate <=> Thiamin monophosphate + Diphosphate + CO2 (R10712, EC 2.5.1.3). Catalysed by hydroxymethylpyrimidine kinase / phosphomethylpyrimidine kinase / thiamine-phosphate diphosphorylase: 107415191.
6) Thiamin monophosphate <=> Thiamine. Thiamin monophosphate + H2O <=> Thiamine + Orthophosphate (R02135, EC 3.1.3.100). Catalysed by ribosome biogenesis GTPase / thiamine phosphate phosphatase: 107432357; thiamine phosphate phosphatase / amino-HMP aminohydrolase: 107412307, 107434242.
7) Thiamine <=> Thiamin diphosphate. ATP + Thiamine <=> AMP + Thiamin diphosphate (R00619, EC 2.7.6.2). Catalysed by thiamine pyrophosphokinase: 107426275.

[Guanine ribonucleotide biosynthesis, IMP => GDP,GTP (module M00050, complete in this genome)]
1) IMP <=> Xanthosine 5'-phosphate. IMP + NAD+ + H2O <=> Xanthosine 5'-phosphate + NADH + H+ (R01130, EC 1.1.1.205). Catalysed by IMP dehydrogenase: 107424636.
2) Xanthosine 5'-phosphate <=> GMP. ATP + Xanthosine 5'-phosphate + Ammonia <=> AMP + Diphosphate + GMP (R01230, EC 6.3.5.2). Catalysed by GMP synthase (glutamine-hydrolysing): 107405901. Alternatively: ATP + Xanthosine 5'-phosphate + L-Glutamine + H2O <=> AMP + Diphosphate + GMP + L-Glutamate (R01231, EC 6.3.5.2). Catalysed by GMP synthase (glutamine-hydrolysing): 107405901.
3) GMP <=> GDP. ATP + GMP <=> ADP + GDP (R00332, EC 2.7.4.8). Catalysed by guanylate kinase: 107423225, 107432391.
4) GDP <=> GTP. ATP + GDP <=> ADP + GTP (R00330, EC 2.7.4.6). Catalysed by nucleoside-diphosphate kinase: 107418203, 112493419, 132803720.

[Pyrimidine ribonucleotide biosynthesis, UMP => UDP/UTP,CDP/CTP (module M00052, complete in this genome)]
1) UMP <=> UDP. ATP + UMP <=> ADP + UDP (R00158, EC 2.7.4.14, 2.7.4.22). Catalysed by uridylate kinase: 107427198; UMP-CMP kinase: 107414684, 107421715.
2) UDP <=> UTP. ATP + UDP <=> ADP + UTP (R00156, EC 2.7.4.6). Catalysed by nucleoside-diphosphate kinase: 107418203, 112493419, 132803720.
3) UTP <=> CTP. ATP + UTP + Ammonia <=> ADP + Orthophosphate + CTP (R00571, EC 6.3.4.2). Catalysed by CTP synthase: 107403358, 107424242, 107426363. Alternatively: ATP + UTP + L-Glutamine + H2O <=> ADP + Orthophosphate + CTP + L-Glutamate (R00573, EC 6.3.4.2). Catalysed by CTP synthase: 107403358, 107424242, 107426363.
4) CTP <=> CDP. ATP + CDP <=> ADP + CTP (R00570, EC 2.7.4.6). Catalysed by nucleoside-diphosphate kinase: 107418203, 112493419, 132803720.

[Flavanone biosynthesis, phenylalanine => naringenin (module M00137, complete in this genome)]
1) L-Phenylalanine <=> trans-Cinnamate. Reaction R00697 (107404213, 107413687, 107418573, 107424108), as in step 1 of module M00039.
2) trans-Cinnamate <=> 4-Coumarate. Reaction R02253 (107406287, 107411586, 107417662), as in step 2 of module M00039.
3) 4-Coumarate <=> p-Coumaroyl-CoA. Reaction R01616 (107411478, 107413992, 107414888, 107415125, 107415155, 107418201, 107428172, 107428304, 107434556), as in step 4 of module M00039.
4) p-Coumaroyl-CoA <=> Naringenin chalcone. p-Coumaroyl-CoA + 3 Malonyl-CoA <=> Naringenin chalcone + 4 CoA + 3 CO2 (R01613, EC 2.3.1.74). Catalysed by chalcone synthase: 107422581, 107422582, 107422583, 107427576, 107428003, 132805433.
5) Naringenin chalcone <=> Naringenin. Naringenin <=> Naringenin chalcone (R02446, EC 5.5.1.6). Catalysed by chalcone isomerase: 107413577, 107413585, 107413997.

[Tyrosine degradation, tyrosine => homogentisate (module M00044, complete in this genome)]
1) L-Tyrosine <=> 3-(4-Hydroxyphenyl)pyruvate. L-Tyrosine + 2-Oxoglutarate <=> 3-(4-Hydroxyphenyl)pyruvate + L-Glutamate (R00734, EC 2.6.1.1, 2.6.1.5, 2.6.1.9). Catalysed by aspartate aminotransferase, chloroplastic: 107420360; tyrosine aminotransferase: 107417315, 107417411, 107417412, 107432580; histidinol-phosphate aminotransferase: 107417219; aspartate aminotransferase, cytoplasmic: 107420693, 107420694; aspartate aminotransferase, mitochondrial: 107431017, 125421882; bifunctional aspartate aminotransferase and glutamate/aspartate-prephenate aminotransferase: 107425444.
2) 3-(4-Hydroxyphenyl)pyruvate <=> Homogentisate. 3-(4-Hydroxyphenyl)pyruvate + Oxygen <=> Homogentisate + CO2 (R02521, EC 1.13.11.27). Catalysed by 4-hydroxyphenylpyruvate dioxygenase: 107416589.
3) Homogentisate <=> 4-Maleylacetoacetate. Homogentisate + Oxygen <=> 4-Maleylacetoacetate (R02519, EC 1.13.11.5). Catalysed by homogentisate 1,2-dioxygenase: 107432562.
4) 4-Maleylacetoacetate <=> 4-Fumarylacetoacetate (R03181, EC 5.2.1.2). Catalysed by maleylacetoacetate isomerase: 107425635, 107425646.
5) 4-Fumarylacetoacetate <=> Acetoacetate + Fumarate. Acetoacetate + Fumarate <=> 4-Fumarylacetoacetate + H2O (R01364, EC 3.7.1.2). Catalysed by fumarylacetoacetase: 107408748.

[NAD biosynthesis, aspartate => quinolinate => NAD (module M00115, complete in this genome)]
1) L-Aspartate <=> Iminoaspartate. L-Aspartate + Oxygen <=> Iminoaspartate + Hydrogen peroxide (R00481, EC 1.4.3.16). Catalysed by L-aspartate oxidase: 107415443.
2) Iminoaspartate <=> Quinolinate. Quinolinate + 2 H2O + Orthophosphate <=> Iminoaspartate + Glycerone phosphate (R04292, EC 2.5.1.72). Catalysed by quinolinate synthase: 107418310.
3) Quinolinate <=> Nicotinate D-ribonucleotide. Nicotinate D-ribonucleotide + Diphosphate + CO2 <=> Quinolinate + 5-Phospho-alpha-D-ribose 1-diphosphate (R03348, EC 2.4.2.19). Catalysed by nicotinate-nucleotide pyrophosphorylase (carboxylating): 125418733.
4) Nicotinate D-ribonucleotide <=> Deamino-NAD+. ATP + Nicotinate D-ribonucleotide <=> Diphosphate + Deamino-NAD+ (R03005, EC 2.7.7.1, 2.7.7.18). Catalysed by nicotinamide mononucleotide adenylyltransferase: 107433822.
5) Deamino-NAD+ <=> NAD+. ATP + Deamino-NAD+ + L-Glutamine + H2O <=> AMP + Diphosphate + NAD+ + L-Glutamate (R00257, EC 6.3.5.1). Catalysed by NAD+ synthase (glutamine-hydrolysing): 107429775, 107429819.

[Coenzyme A biosynthesis, pantothenate => CoA (module M00120, complete in this genome)]
1) Pantothenate <=> D-4'-Phosphopantothenate. ATP + Pantothenate <=> ADP + D-4'-Phosphopantothenate (R03018, EC 2.7.1.33). Catalysed by type II pantothenate kinase: 125420001.
2) D-4'-Phosphopantothenate <=> (R)-4'-Phosphopantothenoyl-L-cysteine. ATP + D-4'-Phosphopantothenate + L-Cysteine <=> AMP + Diphosphate + (R)-4'-Phosphopantothenoyl-L-cysteine (R04230, EC 6.3.2.51). Catalysed by phosphopantothenate---cysteine ligase (ATP): 107422696.
3) (R)-4'-Phosphopantothenoyl-L-cysteine <=> Pantetheine 4'-phosphate. (R)-4'-Phosphopantothenoyl-L-cysteine <=> Pantetheine 4'-phosphate + CO2 (R03269, EC 4.1.1.36). Catalysed by phosphopantothenoylcysteine decarboxylase: 107418129, 107418160, 132799091.
4) Pantetheine 4'-phosphate <=> Dephospho-CoA. ATP + Pantetheine 4'-phosphate <=> Diphosphate + Dephospho-CoA (R03035, EC 2.7.7.3). Catalysed by pantetheine-phosphate adenylyltransferase: 107424665.
5) Dephospho-CoA <=> CoA. ATP + Dephospho-CoA <=> ADP + CoA (R00130, EC 2.7.1.24). Catalysed by dephospho-CoA kinase: 107426295.

[Biotin biosynthesis, pimeloyl-ACP/CoA => biotin (module M00123, complete in this genome)]
1) Pimeloyl-[acyl-carrier protein] <=> 8-Amino-7-oxononanoate. Pimeloyl-[acyl-carrier protein] + L-Alanine <=> 8-Amino-7-oxononanoate + Acyl-carrier protein + CO2 (R10124, EC 2.3.1.47). Catalysed by 8-amino-7-oxononanoate synthase: 107414358.
2) New starting compound: Pimeloyl-CoA <=> 8-Amino-7-oxononanoate. Pimeloyl-CoA + L-Alanine <=> 8-Amino-7-oxononanoate + CoA + CO2 (R03210, EC 2.3.1.47). Catalysed by 8-amino-7-oxononanoate synthase: 107414358.
3) 8-Amino-7-oxononanoate <=> 7,8-Diaminononanoate. S-Adenosyl-L-methionine + 8-Amino-7-oxononanoate <=> S-Adenosyl-4-methylthio-2-oxobutanoate + 7,8-Diaminononanoate (R03231, EC 2.6.1.62). Catalysed by bifunctional dethiobiotin synthetase / spermidine---8-amino-7-oxononanoate transaminase: 107414560.
4) 7,8-Diaminononanoate <=> Dethiobiotin. ATP + 7,8-Diaminononanoate + CO2 <=> ADP + Orthophosphate + Dethiobiotin (R03182, EC 6.3.3.3). Catalysed by bifunctional dethiobiotin synthetase / spermidine---8-amino-7-oxononanoate transaminase: 107414560.
5) Dethiobiotin <=> Biotin. Dethiobiotin + Sulfur donor + 2 S-Adenosyl-L-methionine + 2 e- + 2 H+ <=> Biotin + 2 L-Methionine + 2 5'-Deoxyadenosine (R01078, EC 2.8.1.6). Catalysed by biotin synthase: 107426838.

[Sphingosine biosynthesis (module M00099, complete in this genome)]
1) Palmitoyl-CoA <=> 3-Dehydrosphinganine. Palmitoyl-CoA + L-Serine <=> 3-Dehydrosphinganine + CoA + CO2 (R01281, EC 2.3.1.50). Catalysed by serine palmitoyltransferase: 107418101, 107420013.
2) 3-Dehydrosphinganine <=> Sphinganine. Sphinganine + NADP+ <=> 3-Dehydrosphinganine + NADPH + H+ (R02978, EC 1.1.1.102). Catalysed by 3-dehydrosphinganine reductase: 107423024.
3) Sphinganine <=> Dihydroceramide. Acyl-CoA + Sphinganine <=> CoA + Dihydroceramide (R06517, EC 2.3.1.291, 2.3.1.297). Catalysed by very-long-chain ceramide synthase: 107418913, 107429138, 107429141; ceramide synthase: 107427061.
4) Dihydroceramide <=> N-Acylsphingosine. Dihydroceramide + 2 Ferrocytochrome b5 + Oxygen + 2 H+ <=> N-Acylsphingosine + 2 Ferricytochrome b5 + 2 H2O (R06519, EC 1.14.19.17). Catalysed by sphingolipid 4-desaturase/C4-monooxygenase: 107423895.
5) N-Acylsphingosine <=> Sphingosine. N-Acylsphingosine + H2O <=> Fatty acid + Sphingosine (R01494, EC 3.5.1.23). Catalysed by neutral ceramidase: 107410948, 107419807, 107430707.

[N-glycan precursor trimming (module M00073, complete in this genome)]
1) (Glc)3 (GlcNAc)2 (Man)9 (Asn)1 <=> (Glc)2 (GlcNAc)2 (Man)9 (Asn)1. H2O + G00009 <=> beta-D-Glucose + G00171 (R05979, EC 3.2.1.106). Catalysed by mannosyl-oligosaccharide glucosidase: 107428386.
2) (Glc)2 (GlcNAc)2 (Man)9 (Asn)1 <=> (Glc)1 (GlcNAc)2 (Man)9 (Asn)1. H2O + G00171 <=> D-Glucose + G00010 (R05980, EC 3.2.1.207). Catalysed by mannosyl-oligosaccharide alpha-1,3-glucosidase: 107425329.
3) (Glc)1 (GlcNAc)2 (Man)9 (Asn)1 <=> (GlcNAc)2 (Man)9 (Asn)1. H2O + G00010 <=> D-Glucose + G00011 (R05981, EC 3.2.1.207). Catalysed by mannosyl-oligosaccharide alpha-1,3-glucosidase: 107425329.
4) (GlcNAc)2 (Man)9 (Asn)1 <=> (GlcNAc)2 (Man)8 (Asn)1. H2O + G00011 <=> D-Mannose + G10694 (R06722, EC 3.2.1.209). Catalysed by endoplasmic reticulum Man9GlcNAc2 1,2-alpha-mannosidase: 107413762.
5) (GlcNAc)2 (Man)8 (Asn)1 <=> (GlcNAc)2 (Man)5 (Asn)1. G10694 + 3 H2O <=> G00012 + 3 D-Mannose (R12479, EC 3.2.1.113). Catalysed by mannosyl-oligosaccharide alpha-1,2-mannosidase: 107428197, 107431617.

[Glycogen biosynthesis, glucose-1P => glycogen/starch (module M00854, complete in this genome)]
1) D-Glucose 1-phosphate <=> UDP-glucose. UTP + D-Glucose 1-phosphate <=> Diphosphate + UDP-glucose (R00289, EC 2.7.7.64, 2.7.7.9). Catalysed by UTP--glucose-1-phosphate uridylyltransferase: 107416186, 107431224; UDP-sugar pyrophosphorylase: 107421126; UTP---glucose-1-phosphate uridylyltransferase: 107413885.
2) UDP-glucose <=> Amylose. UDP-glucose + Amylose <=> UDP + Amylose (R00292, EC 2.4.1.242). Catalysed by granule-bound starch synthase: 107403798, 107423777.
3) From the substrate of step 1: D-Glucose 1-phosphate <=> ADP-glucose. ATP + D-Glucose 1-phosphate <=> Diphosphate + ADP-glucose (R00948, EC 2.7.7.27). Catalysed by glucose-1-phosphate adenylyltransferase: 107405467, 107409332, 107420179, 107423052, 107435430.
4) ADP-glucose <=> Amylose. ADP-glucose + Amylose <=> ADP + Amylose (R02421, EC 2.4.1.21, 2.4.1.242). Catalysed by starch synthase: 107403443, 107413531, 107417660, 107420649, 107424996; granule-bound starch synthase: 107403798, 107423777.
5) Amylose <=> Starch (R02110, EC 2.4.1.18). Catalysed by 1,4-alpha-glucan branching enzyme: 107419800, 107432594, 107434935.

[Molybdenum cofactor biosynthesis, GTP => molybdenum cofactor (module M00880, complete in this genome)]
1) GTP <=> (8S)-3',8-Cyclo-7,8-dihydroguanosine 5'-triphosphate. GTP + S-Adenosyl-L-methionine + Reduced acceptor <=> (8S)-3',8-Cyclo-7,8-dihydroguanosine 5'-triphosphate + 5'-Deoxyadenosine + L-Methionine + Acceptor (R09394, EC 4.1.99.22). Catalysed by GTP 3',8-cyclase: 107435446.
2) (8S)-3',8-Cyclo-7,8-dihydroguanosine 5'-triphosphate <=> Precursor Z. (8S)-3',8-Cyclo-7,8-dihydroguanosine 5'-triphosphate + H2O <=> Precursor Z + Diphosphate (R11372, EC 4.6.1.17). Catalysed by cyclic pyranopterin monophosphate synthase: 107423651.
3) Precursor Z <=> Molybdopterin. Precursor Z + 2 Thiocarboxy-[sulfur-carrier protein] <=> Molybdopterin + 2 Sulfur-carrier protein (R09395, EC 2.8.1.12). Catalysed by molybdopterin synthase catalytic subunit: 107410323.
4) Molybdopterin <=> Adenylated molybdopterin. ATP + Molybdopterin <=> Diphosphate + Adenylated molybdopterin (R09726, EC 2.7.7.75). Catalysed by gephyrin: 107432224.
5) Adenylated molybdopterin <=> Molybdoenzyme molybdenum cofactor. Adenylated molybdopterin + Molybdate <=> Molybdoenzyme molybdenum cofactor + AMP + H2O (R09735, EC 2.10.1.1). Catalysed by gephyrin: 107432224.

[Adenine ribonucleotide biosynthesis, IMP => ADP,ATP (module M00049, complete in this genome)]
1) IMP <=> N6-(1,2-Dicarboxyethyl)-AMP. GTP + IMP + L-Aspartate <=> GDP + Orthophosphate + N6-(1,2-Dicarboxyethyl)-AMP (R01135, EC 6.3.4.4). Catalysed by adenylosuccinate synthase: 107403745, 107425947.
2) N6-(1,2-Dicarboxyethyl)-AMP <=> AMP. N6-(1,2-Dicarboxyethyl)-AMP <=> Fumarate + AMP (R01083, EC 4.3.2.2). Catalysed by adenylosuccinate lyase: 107413761.
3) AMP <=> ADP. ATP + AMP <=> 2 ADP (R00127, EC 2.7.4.3). Catalysed by adenylate kinase: 107413609, 107418162, 107421496, 107427278, 107427854, 107428356, 107432862; adenylate kinase: 107411318.
4) ADP <=> ATP. ATP + NDP <=> ADP + Nucleoside triphosphate (R00331, EC 2.7.4.6). Catalysed by nucleoside-diphosphate kinase: 107418203, 112493419, 132803720.

[C1-unit interconversion, prokaryotes (module M00140, complete in this genome)]
1) Tetrahydrofolate <=> 5,10-Methylenetetrahydrofolate. Reaction R00945 (107415199, 107419013, 107420981, 107421349, 107422362, 107425121), as in step 6 of module M00532.
2) 5,10-Methylenetetrahydrofolate <=> 5,10-Methenyltetrahydrofolate. 5,10-Methylenetetrahydrofolate + NADP+ <=> 5,10-Methenyltetrahydrofolate + NADPH (R01220, EC 1.5.1.5). Catalysed by methylenetetrahydrofolate dehydrogenase (NADP+) / methenyltetrahydrofolate cyclohydrolase: 107423575, 107426272, 107431212.
3) 5,10-Methenyltetrahydrofolate <=> 10-Formyltetrahydrofolate. 5,10-Methenyltetrahydrofolate + H2O <=> 10-Formyltetrahydrofolate + H+ (R01655, EC 3.5.4.9). Catalysed by methylenetetrahydrofolate dehydrogenase (NADP+) / methenyltetrahydrofolate cyclohydrolase: 107423575, 107426272, 107431212.
4) 10-Formyltetrahydrofolate <=> Tetrahydrofolate. Tetrahydrofolate + Formate + ATP <=> ADP + Orthophosphate + 10-Formyltetrahydrofolate (R00943, EC 6.3.4.3). Catalysed by formate--tetrahydrofolate ligase: 107415101.

[Abscisic acid biosynthesis, plants, 9'-cis-neoxanthin/9-cis-violaxanthin => abscisic acid (module M00372, complete in this genome)]
1) 9'-cis-Neoxanthin <=> Xanthoxin. 9'-cis-Neoxanthin + Oxygen <=> Xanthoxin + C25-Allenic-apo-aldehyde (R06952, EC 1.13.11.51). Catalysed by 9-cis-epoxycarotenoid dioxygenase: 107406906, 107409395, 107422564, 107427259.
2) New starting compound: 9-cis-Violaxanthin <=> Xanthoxin. 9-cis-Violaxanthin + Oxygen <=> Xanthoxin + C25-Epoxy-apo-aldehyde (R06953, EC 1.13.11.51). Catalysed by 9-cis-epoxycarotenoid dioxygenase: 107406906, 107409395, 107422564, 107427259.
3) Xanthoxin <=> Abscisic aldehyde. Xanthoxin + NAD+ <=> Abscisic aldehyde + NADH + H+ (R06954, EC 1.1.1.288). Catalysed by xanthoxin dehydrogenase: 125422308.
4) Abscisic aldehyde <=> Abscisate. Abscisic aldehyde + H2O + Oxygen <=> Abscisate + Hydrogen peroxide (R06957, EC 1.2.3.14). Catalysed by abscisic-aldehyde oxidase: 107410345, 107410357, 107410358, 107410390, 112490727, 125418141, 125418144, 125418153.

[C4-dicarboxylic acid cycle, NADP - malic enzyme type (module M00172, complete in this genome)]
1) Phosphoenolpyruvate <=> Oxaloacetate. Reaction R00345 (107417169, 107429574, 107432540), as in step 1 of module M00171.
2) Oxaloacetate <=> (S)-Malate. (S)-Malate + NADP+ <=> Oxaloacetate + NADPH + H+ (R00343, EC 1.1.1.82). Catalysed by malate dehydrogenase (NADP+): 107413281.
3) (S)-Malate <=> Pyruvate + CO2. (S)-Malate + NADP+ <=> Pyruvate + CO2 + NADPH + H+ (R00216, EC 1.1.1.40). Catalysed by malate dehydrogenase (oxaloacetate-decarboxylating)(NADP+): 107420388, 107432838, 107435345.
4) Pyruvate <=> Phosphoenolpyruvate. Reaction R00206 (107423358), as in step 8 of module M00171.

[Glycine cleavage system (module M00621, complete in this genome)]
1) Glycine + Lipoylprotein <=> [Protein]-S8-aminomethyldihydrolipoyllysine + CO2 (R03425, EC 1.4.4.2). Catalysed by glycine cleavage system P protein (glycine dehydrogenase): 107420125.
2) [Protein]-S8-aminomethyldihydrolipoyllysine + Tetrahydrofolate <=> Dihydrolipoylprotein + 5,10-Methylenetetrahydrofolate + Ammonia (R04125, EC 2.1.2.10). Catalysed by glycine cleavage system T protein (aminomethyltransferase): 107404484.
3) Dihydrolipoylprotein <=> Lipoylprotein. Dihydrolipoylprotein + NAD+ <=> Lipoylprotein + NADH + H+ (R03815, EC 1.8.1.4). Catalysed by dihydrolipoyl dehydrogenase: 107433276, 107433340.
4) From the substrate of step 2: Glycine + Tetrahydrofolate <=> Ammonia + 5,10-Methylenetetrahydrofolate. Reaction R01221 (107420125, 107433276, 107433340, 107404484, 107416860, 107419686, 107430490), as in step 10 of module M00532.

[Leucine biosynthesis, 2-oxoisovalerate => 2-oxoisocaproate (module M00432, complete in this genome)]
1) 3-Methyl-2-oxobutanoic acid + Acetyl-CoA <=> alpha-Isopropylmalate. alpha-Isopropylmalate + CoA <=> Acetyl-CoA + 3-Methyl-2-oxobutanoic acid + H2O (R01213, EC 2.3.3.13). Catalysed by 2-isopropylmalate synthase: 107409410.
2) alpha-Isopropylmalate => (2R,3S)-3-Isopropylmalate. alpha-Isopropylmalate <=> 2-Isopropylmaleate + H2O (R03968, EC 4.2.1.33). Catalysed by 3-isopropylmalate/(R)-2-methylmalate dehydratase large subunit: 107410237, 107410287; 3-isopropylmalate/(R)-2-methylmalate dehydratase small subunit: 107430278. Then: (2R,3S)-3-Isopropylmalate <=> 2-Isopropylmaleate + H2O (R04001, EC 4.2.1.33). Catalysed by 3-isopropylmalate/(R)-2-methylmalate dehydratase large subunit: 107410237, 107410287; 3-isopropylmalate/(R)-2-methylmalate dehydratase small subunit: 107430278.
3) (2R,3S)-3-Isopropylmalate <=> 4-Methyl-2-oxopentanoate. (2R,3S)-3-Isopropylmalate + NAD+ <=> (2S)-2-Isopropyl-3-oxosuccinate + NADH + H+ (R04426, EC 1.1.1.85). Catalysed by 3-isopropylmalate dehydrogenase: 107408659. Then: 4-Methyl-2-oxopentanoate + CO2 <=> (2S)-2-Isopropyl-3-oxosuccinate (R01652). Non-enzymatic.

[Fatty acid biosynthesis, initiation (module M00082, complete in this genome)]
1) Acetyl-CoA <=> Malonyl-CoA. ATP + Acetyl-CoA + HCO3- <=> ADP + Orthophosphate + Malonyl-CoA (R00742, EC 6.4.1.2). Catalysed by acetyl-CoA carboxylase, biotin carboxylase subunit: 107417663; acetyl-CoA carboxylase carboxyl transferase subunit alpha: 107430748; acetyl-CoA carboxylase carboxyl transferase subunit beta: accD (27963856); acetyl-CoA carboxylase biotin carboxyl carrier protein: 107412493, 107415896; acetyl-CoA carboxylase / biotin carboxylase 1: 107420964.
2) Malonyl-CoA <=> Malonyl-[acyl-carrier protein]. Malonyl-CoA + Acyl-carrier protein <=> CoA + Malonyl-[acyl-carrier protein] (R01626, EC 2.3.1.39). Catalysed by [acyl-carrier-protein] S-malonyltransferase: 107411556.
3) From the substrate of step 1: Acetyl-CoA <=> Acetyl-[acyl-carrier protein]. Reaction R01624. No gene is listed for this step.
4) Acetyl-[acyl-carrier protein] + Malonyl-[acyl-carrier protein] <=> Acetoacetyl-[acp]. Reaction R04355 (107413660, 107417390, 107429805, 107434661, 107434672, 112492556, 125419388, 125423791), as in step 1 of module M00083.
* Alternative to steps 3-4: Acetyl-CoA + Malonyl-[acyl-carrier protein] <=> Acetoacetyl-[acp]. Acetyl-CoA + Malonyl-[acyl-carrier protein] <=> Acetoacetyl-[acp] + CoA + CO2 (R10707, EC 2.3.1.180). Catalysed by 3-oxoacyl-[acyl-carrier-protein] synthase III: 107434189.

[Triacylglycerol biosynthesis (module M00089, complete in this genome)]
1) sn-Glycerol 3-phosphate <=> 1-Acyl-sn-glycerol 3-phosphate. sn-Glycerol 3-phosphate + Acyl-CoA <=> 1-Acyl-sn-glycerol 3-phosphate + CoA (R00851, EC 2.3.1.15). Catalysed by glycerol-3-phosphate O-acyltransferase: 107411917; glycerol-3-phosphate O-acyltransferase 3/4: 107427249; glycerol-3-phosphate acyltransferase: 107411719, 107411720, 107413407, 107416202, 107426107, 107430726, 107430729, 107432974, 112493344, 125418116.
2) 1-Acyl-sn-glycerol 3-phosphate <=> Phosphatidate. Phosphatidate + CoA <=> 1-Acyl-sn-glycerol 3-phosphate + Acyl-CoA (R02241, EC 2.3.1.51). Catalysed by 1-acyl-sn-glycerol-3-phosphate acyltransferase: 107433859; lysocardiolipin and lysophospholipid acyltransferase: 107420236, 107433923; lysophospholipid acyltransferase: 107405014; lysophosphatidic acid acyltransferase / lysophosphatidylinositol acyltransferase: 107403754, 107412585; TAG lipase / steryl ester hydrolase / phospholipase A2 / LPA acyltransferase: 107433789.
3) Phosphatidate <=> 1,2-Diacyl-sn-glycerol. Phosphatidate + H2O <=> 1,2-Diacyl-sn-glycerol + Orthophosphate (R02239, EC 3.1.3.4). Catalysed by phosphatidate phosphatase LPIN: 107420928, 107435607.
4) 1,2-Diacyl-sn-glycerol <=> Triacylglycerol. Triacylglycerol + CoA <=> 1,2-Diacyl-sn-glycerol + Acyl-CoA (R02251, EC 2.3.1.20). Catalysed by diacylglycerol O-acyltransferase 1: 107424129; diacylglycerol O-acyltransferase 3, plant: 107433314; diacylglycerol/phytol O-acyltransferase: 107408936, 107412251.

[Lipoic acid biosynthesis, plants and bacteria, octanoyl-ACP => dihydrolipoyl-E2/H (module M00881, complete in this genome)]
1) Octanoyl-[acp] <=> [Lipoyl-carrier protein E2]-N6-octanoyl-L-lysine. Octanoyl-[acp] + Lipoyl-carrier protein E2 <=> [Lipoyl-carrier protein E2]-N6-octanoyl-L-lysine + Acyl-carrier protein (R12427, EC 2.3.1.181). Catalysed by lipoyl(octanoyl) transferase: 107417368.
2) [Lipoyl-carrier protein E2]-N6-octanoyl-L-lysine <=> Enzyme N6-(dihydrolipoyl)lysine. [Lipoyl-carrier protein E2]-N6-octanoyl-L-lysine + [Fe-S] cluster scaffold protein carrying a [4Fe-4S]2+ cluster + 2 S-Adenosyl-L-methionine + 2 Reduced [2Fe-2S] ferredoxin + 8 H+ <=> Enzyme N6-(dihydrolipoyl)lysine + [Fe-S] cluster scaffold protein + 2 Hydrogen sulfide + 4 Fe2+ + 2 L-Methionine + 2 5'-Deoxyadenosine + 2 Oxidized [2Fe-2S] ferredoxin (R12423, EC 2.8.1.8). Catalysed by lipoyl synthase: 107416765, 107421919.
3) From the substrate of step 1: Octanoyl-[acp] <=> [Glycine cleavage system H]-N6-octanoyl-L-lysine. Octanoyl-[acp] + Glycine cleavage system H <=> [Glycine cleavage system H]-N6-octanoyl-L-lysine + Acyl-carrier protein (R12428, EC 2.3.1.181). Catalysed by lipoyl(octanoyl) transferase: 107417368; lipoyl(octanoyl) transferase 2: 107412660.
4) [Glycine cleavage system H]-N6-octanoyl-L-lysine <=> Dihydrolipoylprotein. [Glycine cleavage system H]-N6-octanoyl-L-lysine + [Fe-S] cluster scaffold protein carrying a [4Fe-4S]2+ cluster + 2 S-Adenosyl-L-methionine + 2 Reduced [2Fe-2S] ferredoxin + 8 H+ <=> Dihydrolipoylprotein + [Fe-S] cluster scaffold protein + 2 Hydrogen sulfide + 4 Fe2+ + 2 L-Methionine + 2 5'-Deoxyadenosine + 2 Oxidized [2Fe-2S] ferredoxin (R12424, EC 2.8.1.8). Catalysed by lipoyl synthase: 107416765, 107421919.

[UDP-GlcNAc biosynthesis, eukaryotes, Fru-6P => UDP-GlcNAc (module M00892, complete in this genome)]
1) D-Fructose 6-phosphate <=> D-Glucosamine 6-phosphate. L-Glutamine + D-Fructose 6-phosphate <=> L-Glutamate + D-Glucosamine 6-phosphate (R00768, EC 2.6.1.16). Catalysed by glutamine---fructose-6-phosphate transaminase (isomerizing): 107412533.
2) D-Glucosamine 6-phosphate <=> N-Acetyl-D-glucosamine 6-phosphate. Acetyl-CoA + D-Glucosamine 6-phosphate <=> CoA + N-Acetyl-D-glucosamine 6-phosphate (R02058, EC 2.3.1.4). Catalysed by glucosamine-phosphate N-acetyltransferase: 107432195.
3) N-Acetyl-D-glucosamine 6-phosphate <=> N-Acetyl-alpha-D-glucosamine 1-phosphate (R08193, EC 5.4.2.3). Catalysed by phosphoacetylglucosamine mutase: 107430430.
4) N-Acetyl-alpha-D-glucosamine 1-phosphate <=> UDP-N-acetyl-alpha-D-glucosamine. UTP + N-Acetyl-alpha-D-glucosamine 1-phosphate <=> Diphosphate + UDP-N-acetyl-alpha-D-glucosamine (R00416, EC 2.7.7.23). Catalysed by UDP-N-acetylglucosamine/UDP-N-acetylgalactosamine diphosphorylase: 107410046.

[Phenylalanine biosynthesis, chorismate => arogenate => phenylalanine (module M00910, complete in this genome)]
1) Chorismate <=> Prephenate (R01715, EC 5.4.99.5). Catalysed by chorismate mutase: 107415953, 107419758, 107429026.
2) Prephenate <=> L-Arogenate. Oxaloacetate + L-Arogenate <=> L-Aspartate + Prephenate (R01731, EC 2.6.1.78). Catalysed by bifunctional aspartate aminotransferase and glutamate/aspartate-prephenate aminotransferase: 107425444. Alternatively: L-Arogenate + 2-Oxoglutarate <=> Prephenate + L-Glutamate (R07276, EC 2.6.1.79). Catalysed by bifunctional aspartate aminotransferase and glutamate/aspartate-prephenate aminotransferase: 107425444.
3) L-Arogenate <=> L-Phenylalanine. L-Arogenate <=> L-Phenylalanine + H2O + CO2 (R00691, EC 4.2.1.51, 4.2.1.91). Catalysed by arogenate/prephenate dehydratase: 107410289, 107411286, 107419511.

[Proline metabolism (module M00972, complete in this genome)]
1) L-Ornithine <=> L-Glutamate 5-semialdehyde. L-Ornithine + 2-Oxoglutarate <=> L-Glutamate 5-semialdehyde + L-Glutamate (R00667, EC 2.6.1.13). Catalysed by ornithine--oxo-acid transaminase: 107412663.
2) L-Glutamate 5-semialdehyde <=> (S)-1-Pyrroline-5-carboxylate. L-Glutamate 5-semialdehyde <=> (S)-1-Pyrroline-5-carboxylate + H2O (R03314). Non-enzymatic.
3) (S)-1-Pyrroline-5-carboxylate <=> L-Proline. L-Proline + NAD+ <=> (S)-1-Pyrroline-5-carboxylate + NADH + H+ (R01248, EC 1.5.1.2). Catalysed by pyrroline-5-carboxylate reductase: 107433769, 107433796. Alternatively: L-Proline + NADP+ <=> (S)-1-Pyrroline-5-carboxylate + NADPH + H+ (R01251, EC 1.5.1.2). Catalysed by pyrroline-5-carboxylate reductase: 107433769, 107433796.
4) L-Proline <=> (S)-1-Pyrroline-5-carboxylate. L-Proline + Quinone <=> (S)-1-Pyrroline-5-carboxylate + Hydroquinone (R01253, EC 1.5.5.2). Catalysed by proline dehydrogenase: 107416498.

[Thiamine salvage pathway, HMP/HET => TMP (module M00899, complete in this genome)]
1) 5-(2-Hydroxyethyl)-4-methylthiazole <=> 4-Methyl-5-(2-phosphooxyethyl)thiazole. ATP + 5-(2-Hydroxyethyl)-4-methylthiazole <=> ADP + 4-Methyl-5-(2-phosphooxyethyl)thiazole (R04448, EC 2.7.1.50). Catalysed by hydroxyethylthiazole kinase: 107422606.
2) New starting compound: 4-Amino-5-hydroxymethyl-2-methylpyrimidine <=> 4-Amino-2-methyl-5-(phosphooxymethyl)pyrimidine. ATP + 4-Amino-5-hydroxymethyl-2-methylpyrimidine <=> ADP + 4-Amino-2-methyl-5-(phosphooxymethyl)pyrimidine (R03471, EC 2.7.1.49). Catalysed by hydroxymethylpyrimidine kinase / phosphomethylpyrimidine kinase / thiamine-phosphate diphosphorylase: 107415191.
3) 4-Amino-2-methyl-5-(phosphooxymethyl)pyrimidine <=> 4-Amino-5-hydroxymethyl-2-methylpyrimidine diphosphate. Reaction R04509 (107415191), as in step 4 of module M00897.
4) 4-Amino-5-hydroxymethyl-2-methylpyrimidine diphosphate + 4-Methyl-5-(2-phosphooxyethyl)thiazole <=> Thiamin monophosphate. 4-Amino-5-hydroxymethyl-2-methylpyrimidine diphosphate + 4-Methyl-5-(2-phosphooxyethyl)thiazole <=> Diphosphate + Thiamin monophosphate (R03223, EC 2.5.1.3). Catalysed by hydroxymethylpyrimidine kinase / phosphomethylpyrimidine kinase / thiamine-phosphate diphosphorylase: 107415191.

[Melatonin biosynthesis, plants, tryptophan => serotonin => melatonin (module M00936, complete in this genome)]
1) L-Tryptophan <=> Tryptamine. L-Tryptophan <=> Tryptamine + CO2 (R00685, EC 4.1.1.105, 4.1.1.28). Catalysed by aromatic-L-amino-acid/L-tryptophan decarboxylase: 107413947, 107416944, 107434246, 107434923.
2) Tryptamine <=> Serotonin. Tryptamine + [Reduced NADPH---hemoprotein reductase] + Oxygen <=> Serotonin + [Oxidized NADPH---hemoprotein reductase] + H2O (R12659, EC 1.14.14.186). Catalysed by tryptamine 5-hydroxylase: 107404118, 107428471, 107428477, 125420205.
3) Serotonin <=> N-Acetylserotonin. Acetyl-CoA + Serotonin <=> CoA + N-Acetylserotonin (R02911, EC 2.3.1.87). Catalysed by aralkylamine N-acetyltransferase: 107431393, 112493230.
4) N-Acetylserotonin <=> Melatonin. S-Adenosyl-L-methionine + N-Acetylserotonin <=> S-Adenosyl-L-homocysteine + Melatonin (R03130, EC 2.1.1.4). Catalysed by caffeic acid 3-O-methyltransferase / acetylserotonin O-methyltransferase / flavone 3'-O-methyltransferase: 107414981, 107418645, 107418646, 107418657, 107418658, 107418659, 107423786, 107423795, 107423799, 107423818, 107429761, 107434023; acetylserotonin O-methyltransferase, plant: 107411004, 107411015, 107416547, 107416580, 107416634, 107416637, 107427352.

[Lutein biosynthesis, plants, lycopene => lutein (module M01040, complete in this genome)]
1) Lycopene <=> delta-Carotene (R06963, EC 5.5.1.18). Catalysed by lycopene epsilon-cyclase: 107424069.
2) delta-Carotene <=> alpha-Carotene (R06962, EC 5.5.1.19). Catalysed by lycopene beta-cyclase: 107433792.
3) alpha-Carotene <=> Zeinoxanthin. alpha-Carotene + 2 Reduced ferredoxin + H+ + Oxygen <=> Zeinoxanthin + 2 Oxidized ferredoxin + H2O (R07530, EC 1.14.15.24, 1.14.-.-). Catalysed by beta-carotene 3-hydroxylase: 107414761, 107430190; beta-ring hydroxylase: 107412358.
4) Zeinoxanthin <=> Lutein. Zeinoxanthin + [Reduced NADPH---hemoprotein reductase] + Oxygen <=> Lutein + [Oxidized NADPH---hemoprotein reductase] + H2O (R07531, EC 1.14.14.158). Catalysed by carotenoid epsilon hydroxylase: 107432039.

[Xanthophyll cycle (module M01046, complete in this genome)]
1) Violaxanthin <=> Antheraxanthin. Violaxanthin + Ascorbate <=> Antheraxanthin + Dehydroascorbate + H2O (R07178, EC 1.23.5.1). Catalysed by violaxanthin de-epoxidase: 107434703.
2) Antheraxanthin <=> Zeaxanthin. Antheraxanthin + Ascorbate <=> Zeaxanthin + Dehydroascorbate + H2O (R07179, EC 1.23.5.1). Catalysed by violaxanthin de-epoxidase: 107434703.
3) Zeaxanthin <=> Antheraxanthin. Zeaxanthin + 2 Reduced ferredoxin + 2 H+ + Oxygen <=> Antheraxanthin + 2 Oxidized ferredoxin + H2O (R06946, EC 1.14.15.21). Catalysed by zeaxanthin epoxidase: 107424800.
4) Antheraxanthin <=> Violaxanthin. Antheraxanthin + 2 Reduced ferredoxin + 2 H+ + Oxygen <=> Violaxanthin + 2 Oxidized ferredoxin + H2O (R06947, EC 1.14.15.21). Catalysed by zeaxanthin epoxidase: 107424800.

[Zeaxanthin biosynthesis, lycopene => beta-carotene => zeaxanthin (module M01045, complete in this genome)]
1) Lycopene <=> gamma-Carotene (R05341, EC 5.5.1.19). Catalysed by lycopene beta-cyclase: 107433792.
2) gamma-Carotene <=> beta-Carotene (R03824, EC 5.5.1.19). Catalysed by lycopene beta-cyclase: 107433792.
3) beta-Carotene => beta-Cryptoxanthin. beta-Carotene + 2 Reduced ferredoxin + H+ + Oxygen <=> beta-Cryptoxanthin + 2 Oxidized ferredoxin + H2O (R07558, EC 1.14.15.24, 1.14.-.-). Catalysed by beta-carotene 3-hydroxylase: 107414761, 107430190; beta-ring hydroxylase: 107412358.
